Lactobacillus plantarum strain Nizo2263 (Tjmoutinho/Lactobacillus): Lysine degradation
Organism: Lactiplantibacillus plantarum
3 reactions and 2 genes.
The model file names no subsystems; reactions are grouped by the subsystem or pathway that their identifiers have in BiGG, VMH, KEGG or MetaCyc, so a group may be only a fragment of its pathway.

1. L-3-Aminobutyryl-CoA ammonia-lyase, EC 4.3.1.14
   L-3-Aminobutyryl-CoA ⇌ NH3 + H+ + Crotonyl-CoA  (cytosol)
   Genes: 1590_._237_._peg_._2706

2. 6-Amino-2-oxohexanoate cyclation
   2-Oxo-6-aminocaproate → H2O + H+ + delta1-Piperideine-2-carboxylate  (cytosol)

3. N2-(D-1-carboxylethyl)-L-lysine:NADP+ oxidoreductase (L-lysine-forming), EC 1.5.1.16
   H2O + NADP + Lysopine ⇌ NADPH + Pyruvate + L-Lysine + H+  (cytosol)
   Genes: 1590_._237_._peg_._357

Genes: 1590_._237_._peg_._2706, 1590_._237_._peg_._357